AGORA2 Bacteroides sp 2 1 33B: Unassigned
Organism: Bacteroides sp 2 1 33B
4 reactions and 5 genes.

- H+ + Oxaloacetate => CO2 + Pyruvate in the cytosol. Oxaloacetate Decarboxylase (EC 1.1.1.38, 1.1.1.40, 4.1.1.-, 4.1.1.3), encoded by (469589.3.peg.2325 and 469589.3.peg.2327) or 469589.3.peg.3617.
- ATP + D-glycerate => 3-Phospho-D-glycerate + ADP + H+ in the cytosol. ATP:(R)-Glycerate 3-Phosphotransferase Ec:2.7.1.31, encoded by 469589.3.peg.2269.
- Isocitrate + NADP+ <=> oxalatosuccinate(3-) + H+ + NADPH in the cytosol. Isocitrate:NADP+ Oxidoreductase (Decarboxylating) Ec:1.1.1.42, encoded by 469589.3.peg.464.
- oxalatosuccinate(3-) + H+ => 2-Oxoglutarate + CO2 in the cytosol. Oxalosuccinate:NADP+ Oxidoreductase (Decarboxylating) Ec:1.1.1.42, encoded by 469589.3.peg.464.